784.27 (emmamglass/Bacterial_Pathogens_GENRE_Database): Phenylalanine metabolism
Organism: Orientia tsutsugamushi
4 reactions and 4 genes.
The model file names no subsystems; reactions are grouped by the subsystem or pathway that their identifiers have in BiGG, VMH, KEGG or MetaCyc, so a group may be only a fragment of its pathway.
Gene identifiers with a prefix, such as halc:EY643_07630, appear to be sequence matches in KEGG and can belong to other species.

reaction | equation | compartment | EC | gene rule | PMID
rxn19157_c: Aminephen-Rxn.P | Phenethylamine + H2O + O2 → alpha-Tolualdehyde + NH3 + H2O2 | cytosol | 1.4.3.21, 1.4.3.4, 1.4.3.6 | halc:EY643_07630 | -
rxn32389_c: 2-phenylacetamide amidohydrolase | 2-Phenylacetamide + H2O + H+ ⇌ NH3 + PACT | cytosol | 3.5.1.4 | lagg:B0E33_10030 | -
rxn30045_c: Phenylacetate-Coa Ligase | PACT + ATP + CoA → Phenylacetyl-CoA + PPi + AMP + 2 H+ | cytosol | 6.2.1.30 | dba:Dbac_1405 | -
rxn38254_c: Phenylalanine Transaminase | L-Glutamate + Phenylpyruvate ⇌ 2-Oxoglutarate + L-Phenylalanine | cytosol | 2.6.1.1, 2.6.1.5, 2.6.1.57 | ott:OTT_1170 | -